archaetidylserine and archaetidylethanolamine biosynthesis in an organism or community that the file does not name
Subsystem of bin26.mdl (vicru93/Community-scale-metabolic-modelling-in-AD), a genome-scale metabolic model of an organism or community that the file does not name. It holds 7 reactions and 14 genes.
The model file names no subsystems; reactions are grouped by the subsystem or pathway that their identifiers have in BiGG, VMH, KEGG or MetaCyc, so a group may be only a fragment of its pathway.

reaction | equation | compartment | EC | gene rule | PMID
prenyltransferase | Geranylgeranyl diphosphate + DL-Glyceryl 1-phosphate -> PPi + H+ + 3-(O-geranylgeranyl)-sn-glycerol 1-phosphate | cytosol | 2.5.1.41 | Anotacion_Arquea_Bin26_A6.CDS.1380_mRNA and Anotacion_Arquea_Bin26_A6.CDS.1380 | -
geranylgeranyloxyglycerol phosphate geranylgeranyltransferase | Geranylgeranyl diphosphate + 3-(O-geranylgeranyl)-sn-glycerol 1-phosphate -> PPi + H+ + 2,3-Bis-O-(geranylgeranyl)glycerol 1-phosphate | cytosol | 2.5.1.42 | Anotacion_Arquea_Bin26_A6.CDS.1570 and Anotacion_Arquea_Bin26_A6.CDS.1570_mRNA | -
[c0] | 16 Oxidized-ferredoxins + (2S)-2,3-bis{[(3R,7R,11R)-3,7,11,15-tetramethylhexadecyl]oxy}propyl phosphate <-> 16 H+ + 2,3-Bis-O-(geranylgeranyl)glycerol 1-phosphate + 16 Reduced-ferredoxins | cytosol | - | Anotacion_Arquea_Bin26_A6.CDS.2078_mRNA and Anotacion_Arquea_Bin26_A6.CDS.2078 and Anotacion_Arquea_Bin26_A6.CDS.961 and Anotacion_Arquea_Bin26_A6.CDS.961_mRNA and Anotacion_Arquea_Bin26_A6.CDS.1898_mRNA and Anotacion_Arquea_Bin26_A6.CDS.1898 | -
[c0] | CTP + (2S)-2,3-bis{[(3R,7R,11R)-3,7,11,15-tetramethylhexadecyl]oxy}propyl phosphate <-> PPi + 5'-O-[({[(2S)-2,3-bis{[(3R,7R,11R)-3,7,11,15-tetramethylhexadecyl]oxy}propoxy]phosphinato}oxy)phosphinato]cytidine | cytosol | 2.7.7.67 | Anotacion_Arquea_Bin26_A6.CDS.1238_mRNA and Anotacion_Arquea_Bin26_A6.CDS.1238 | -
[c0] | L-Serine + 5'-O-[({[(2S)-2,3-bis{[(3R,7R,11R)-3,7,11,15-tetramethylhexadecyl]oxy}propoxy]phosphinato}oxy)phosphinato]cytidine -> CMP + H+ + (2S,8S,13R,17R,21R)-2-azaniumyl-13,17,21,25-tetramethyl-5-oxido-8-{[(3R,7R,11R)-3,7,11,15-tetramethylhexadecyl]oxy}-4,6,10-trioxa-5-phosphahexacosan-1-oate 5-oxide | cytosol | 2.7.8.38 | Anotacion_Arquea_Bin26_A6.CDS.887 | -
[c0] | H+ + (2S,8S,13R,17R,21R)-2-azaniumyl-13,17,21,25-tetramethyl-5-oxido-8-{[(3R,7R,11R)-3,7,11,15-tetramethylhexadecyl]oxy}-4,6,10-trioxa-5-phosphahexacosan-1-oate 5-oxide -> CO2 + 2,3-O-phytanyl-sn-glycero-1-phosphoethanolamine | cytosol | - | Anotacion_Arquea_Bin26_A6.CDS.886 | -
archaetidylserine decarboxylase | H+ + (2S,8S,12E,16E,20E)-2-azaniumyl-13,17,21,25-tetramethyl-5-oxido-8-{[(2E,6E,10E)-3,7,11,15-tetramethylhexadeca-2,6,10,14-tetraen-1-yl]oxy}-4,6,10-trioxa-5-phosphahexacosa-12,16,20,24-tetraen-1-oate 5-oxide -> CO2 + 2,3-bis-O-geranylgeranyl-sn-glycero-1-phosphoethanolamine | cytosol | - | Anotacion_Arquea_Bin26_A6.CDS.886 | -